Cysteine and methionine metabolism in Streptobacillus moniliformis DSM 12112
Subsystem of 519441.6 (emmamglass/PATHGENN), a genome-scale metabolic model of Streptobacillus moniliformis DSM 12112. It holds 12 reactions and 18 genes.
The model file names no subsystems; reactions are grouped by the subsystem or pathway that their identifiers have in BiGG, VMH, KEGG or MetaCyc, so a group may be only a fragment of its pathway.
Gene identifiers with a prefix, such as smf:Smon_0828, appear to be sequence matches in KEGG and can belong to other species.

1. 5'-methylthioadenosine nucleosidase, EC 3.2.2.16, 3.2.2.9
   5-Methylthioadenosine + H2O <-> 5-Methylthio-D-ribose + Adenine  (cytosol)
   Genes: smf:Smon_0828

2. S-Adenosyl-L-homocysteine homocysteinylribohydrolase, EC 3.2.2.9
   H2O + S-Adenosyl-homocysteine <-> S-Ribosylhomocysteine + Adenine  (cytosol)
   Genes: smf:Smon_0828

3. 3-Mercaptolactate:NAD+ oxidoreductase, EC 1.1.1.27
   3-Mercaptolactate + NAD <-> NADH + H+ + Mercaptopyruvate  (cytosol)
   Genes: smf:Smon_0985

4. CGT, EC 2.6.1.1, 2.6.1.3
   Mercaptopyruvate + L-Glutamate <-> 2-Oxoglutarate + L-Cysteine  (cytosol)
   Genes: smf:Smon_0549

5. L-Cysteate:2-oxoglutarate aminotransferase, EC 2.6.1.1
   L-Cysteate + 2-Oxoglutarate <-> 3-Sulfopyruvate + L-Glutamate  (cytosol)
   Genes: smf:Smon_0549

6. 3-Sulfino-L-Alanine:2-Oxoglutarate Aminotransferase, EC 2.6.1.1
   3-Sulfinoalanine + 2-Oxoglutarate <-> 3-Sulfinopyruvate + L-Glutamate  (cytosol)
   Genes: smf:Smon_0549

7. L-Cysteine Hydrogen-Sulfide-Lyase (Deaminating; Pyruvate-Forming), EC 4.1.99.1, 4.4.1.1, 4.4.1.28
   H2O + L-Cysteine -> H2S + NH3 + Pyruvate + H+  (cytosol)
   Genes: smf:Smon_1347

8. L-Cystine L-Cysteine-Lyase (Deaminating), EC 4.4.1.1, 4.4.1.8
   L-Cystine + H2O <-> Thiocysteine + NH3 + Pyruvate  (cytosol)
   Genes: smf:Smon_1347

9. Beta-cystathionase, EC 4.4.1.8
   (2R)-2-azaniumyl-4-{[(2R)-2-azaniumyl-2-carboxylatoethyl]sulfanyl}butanoate + H2O -> Homocysteine + NH3 + Pyruvate  (cytosol)
   Genes: smf:Smon_1347

10. L-methionine:oxidized-thioredoxin S-oxidoreductase, EC 1.8.4.13, 1.8.4.14
   H2O + L-Methionine + trdox <-> L-Methionine S-oxide + trdrd  (cytosol)
   Genes: smf:Smon_1212

11. Methionine Adenosyltransferase, EC 2.5.1.6
   H2O + ATP + L-Methionine -> Phosphate + PPi + S-Adenosyl-L-methionine + H+  (cytosol)
   Genes: smf:Smon_0415

12. DNA (cytosine-5-)-methyltransferase, EC 2.1.1.37
   S-Adenosyl-L-methionine + DNA cytosine <-> S-Adenosyl-homocysteine + DNA 5-methylcytosine + H+  (cytosol)
   Genes: echg:FY206_05140 or smf:Smon_0160 or smf:Smon_1245 or smf:Smon_0060 or blau:DQQ01_14690 or btk:BT9727_0841 or esu:EUS_06770 or ere:EUBREC_0628 or sba:Sulba_1800 or phar:NCTC13077_01306 or mbh:MMB_0688 or aarg:Aargi30884_20100

Genes: echg:FY206_05140, smf:Smon_0160, smf:Smon_1245, smf:Smon_0060, blau:DQQ01_14690, btk:BT9727_0841, esu:EUS_06770, ere:EUBREC_0628, sba:Sulba_1800, phar:NCTC13077_01306, mbh:MMB_0688, aarg:Aargi30884_20100, smf:Smon_0549, smf:Smon_0828, smf:Smon_0985, smf:Smon_1347, smf:Smon_1212, smf:Smon_0415